One subsystem of Pseudomonas_SEED_model (davidarturolr/BCOM4102), a genome-scale metabolic model of an organism or community that the file does not name: 11 reactions and 17 genes.
The model file names no subsystems; reactions are grouped by the subsystem or pathway that their identifiers have in BiGG, VMH, KEGG or MetaCyc, so a group may be only a fragment of its pathway.

1. (S)-malate:NAD+ oxidoreductase, EC 1.1.1.299, 1.1.1.37
   NAD + L-Malate ⇌ NADH + Oxaloacetate + H+  (cytosol_0)
   Genes: fig|6666666.757260.peg.2893 or fig|6666666.757260.peg.2893

2. acetyl CoA oxaloacetate C acetyltransferase thioester hydrolysing, EC 2.3.3.1, 2.3.3.16, 2.3.3.3
   H2O + Acetyl-CoA + Oxaloacetate → CoA + H+ + Citrate  (cytosol_0)
   Genes: fig|6666666.757260.peg.1030 or (fig|6666666.757260.peg.3542 or fig|6666666.757260.peg.4281)

3. citrate hydro lyase cis aconitate forming, EC 4.2.1.3, 4.2.1.4
   Citrate ⇌ H2O + cis-Aconitate  (cytosol_0)
   Genes: fig|6666666.757260.peg.1958 or (fig|6666666.757260.peg.1958 and fig|6666666.757260.peg.1254)

4. isocitrate hydro lyase cis aconitate forming, EC 4.2.1.3
   Isocitrate ⇌ H2O + cis-Aconitate  (cytosol_0)
   Genes: fig|6666666.757260.peg.1958 or (fig|6666666.757260.peg.1958 and fig|6666666.757260.peg.1254)

5. Succinate:CoA ligase (ADP-forming), EC 6.2.1.5
   ATP + CoA + Succinate ⇌ ADP + Phosphate + Succinyl-CoA  (cytosol_0)
   Genes: fig|6666666.757260.peg.1039 and fig|6666666.757260.peg.1038

6. succinyl-CoA:enzyme N6-(dihydrolipoyl)lysine S-succinyltransferase, EC 2.3.1.61
   Succinyl-CoA + Dihydrolipoamide ⇌ CoA + S-Succinyldihydrolipoamide  (cytosol_0)
   Genes: fig|6666666.757260.peg.1036

7. 3-Carboxy-1-hydroxypropyl-ThPP:lipoamde, EC 1.2.4.2
   Lipoamide + 3-Carboxy-1-hydroxypropyl-ThPP ⇌ TPP + S-Succinyldihydrolipoamide  (cytosol_0)
   Genes: fig|6666666.757260.peg.1035 or fig|6666666.757260.peg.2949

8. 2-Oxoglutarate:Thiamin diphosphate 2-oxidoreductase(decarboxylating, EC 1.2.4.2
   2-Oxoglutarate + TPP + H+ → CO2 + 3-Carboxy-1-hydroxypropyl-ThPP  (cytosol_0)
   Genes: fig|6666666.757260.peg.1035 or fig|6666666.757260.peg.2949

9. S malate hydro lyase fumarate forming, EC 4.2.1.2
   L-Malate ⇌ H2O + Fumarate  (cytosol_0)
   Genes: fig|6666666.757260.peg.4128 or (fig|6666666.757260.peg.1415 or fig|6666666.757260.peg.180 or fig|6666666.757260.peg.3752)

10. Isocitrate:NADP+ oxidoreductase (decarboxylating), EC 1.1.1.42
   NADP + Isocitrate ⇌ NADPH + H+ + Oxalosuccinate  (cytosol_0)
   Genes: fig|6666666.757260.peg.3263 or fig|6666666.757260.peg.3264

11. oxalosuccinate carboxy lyase 2 oxoglutarate forming, EC 1.1.1.42, 4.1.1.-
   H+ + Oxalosuccinate → CO2 + 2-Oxoglutarate  (cytosol_0)
   Genes: fig|6666666.757260.peg.3263 or fig|6666666.757260.peg.3264

Genes: fig|6666666.757260.peg.3263, fig|6666666.757260.peg.3264, fig|6666666.757260.peg.1035, fig|6666666.757260.peg.2949, fig|6666666.757260.peg.1036, fig|6666666.757260.peg.2893, fig|6666666.757260.peg.1039, fig|6666666.757260.peg.1038, fig|6666666.757260.peg.4128, fig|6666666.757260.peg.1415, fig|6666666.757260.peg.180, fig|6666666.757260.peg.3752, fig|6666666.757260.peg.1958, fig|6666666.757260.peg.1254, fig|6666666.757260.peg.1030, fig|6666666.757260.peg.3542, fig|6666666.757260.peg.4281

Subsystem: Citrate cycle (TCA cycle)